Glutathione metabolism - Streptococcus mutans GS-5 (serotype c)
KEGG pathway smut00480
Organism: Streptococcus mutans GS-5 (serotype c) (Prokaryotes > Bacteria > Bacilli > Streptococcus)
The steps and any description are KEGG's general ones. This genome's genes are matched to them by orthology.
Class: Metabolism > Metabolism of other amino acids

Reactions
  L-Glutamate => gamma-L-Glutamyl-L-cysteine. ATP + L-Glutamate + L-Cysteine <=> ADP + Orthophosphate + gamma-L-Glutamyl-L-cysteine (R00894, EC 6.3.2.2). Catalysed by glutamate---cysteine ligase / glutathione synthase: SMUGS5_01060.
  gamma-L-Glutamyl-L-cysteine => Glutathione. ATP + gamma-L-Glutamyl-L-cysteine + Glycine <=> ADP + Orthophosphate + Glutathione (R00497, EC 6.3.2.3). Catalysed by glutamate---cysteine ligase / glutathione synthase: SMUGS5_01060.
  NADPH + Glutathione disulfide => NADP+ + Glutathione. 2 Glutathione + NADP+ <=> Glutathione disulfide + NADPH + H+ (R00115, EC 1.8.1.7). Catalysed by glutathione reductase (NADPH): SMUGS5_00605, SMUGS5_03715.
  Cys-Gly => Glycine + L-Cysteine. Cys-Gly + H2O <=> L-Cysteine + Glycine (R00899, EC 3.4.11.2). Catalysed by aminopeptidase N: SMUGS5_05020.
  R-S-Cysteinylglycine => S-Substituted L-cysteine + Glycine. R-S-Cysteinylglycine + H2O <=> S-Substituted L-cysteine + Glycine (R04951, EC 3.4.11.2). Catalysed by aminopeptidase N: SMUGS5_05020.
  NADP+ => NADPH. Isocitrate + NADP+ <=> 2-Oxoglutarate + CO2 + NADPH + H+ (R00267, EC 1.1.1.42). Catalysed by isocitrate dehydrogenase: SMUGS5_02965.
